Metabolic pathways - Bacillus sp. SD-4 (part 6 of 8)
KEGG pathway basd01100
Organism: Bacillus sp. SD-4 (Prokaryotes > Bacteria > Bacilli > Bacillus)
Derived from the reference map by orthology, which does not show that the pathway is active here.

## Further reactions
* Propanoyl-CoA <=> 2-Methylacetoacetyl-CoA. Propanoyl-CoA + Acetyl-CoA <=> CoA + 2-Methylacetoacetyl-CoA (R00927, EC 2.3.1.16). Catalysed by acetyl-CoA acyltransferase: LCG60_18145.
* Propanoyl-CoA <=> Enzyme N6-(S-propyldihydrolipoyl)lysine. Propanoyl-CoA + Enzyme N6-(dihydrolipoyl)lysine <=> CoA + Enzyme N6-(S-propyldihydrolipoyl)lysine (R10998, EC 2.3.1.168). Catalysed by 2-oxoisovalerate dehydrogenase E2 component (dihydrolipoyl transacylase): LCG60_01905.
* Fumarate <=> L-Aspartate. L-Aspartate <=> Fumarate + Ammonia (R00490, EC 4.3.1.1). Catalysed by aspartate ammonia-lyase: aspA (LCG60_07300), aspA (LCG60_13605), aspA (LCG60_20735).
* L-Glutamate <=> L-Glutamine. L-Glutamine + H2O <=> L-Glutamate + Ammonia (R00256, EC 3.5.1.2, 6.3.5.5). Catalysed by glutaminase: glsA (LCG60_07250), glsA (LCG60_25220); carbamoyl-phosphate synthase large subunit: carB; carbamoyl-phosphate synthase small subunit: LCG60_00540; phosphoribosylformylglycinamidine synthase subunit PurQ / glutaminase: purQ.
* 2-Oxoglutaramate <=> 2-Oxoglutarate. 2-Oxoglutaramate + H2O <=> 2-Oxoglutarate + Ammonia (R00269, EC 3.5.1.3). Catalysed by omega-amidase: LCG60_01290.
* L-Glutamate <=> D-Glutamate (R00260, EC 5.1.1.3). Catalysed by glutamate racemase: racE (LCG60_03510), racE (LCG60_16915).
* 2-Oxoglutarate <=> L-Glutamate. 2 L-Glutamate + NADP+ <=> L-Glutamine + 2-Oxoglutarate + NADPH + H+ (R00114, EC 1.4.1.13). Catalysed by glutamate synthase (NADPH) large chain: LCG60_25370.
* L-Glutamate <=> (S)-1-Pyrroline-5-carboxylate. (S)-1-Pyrroline-5-carboxylate + NAD+ + 2 H2O <=> L-Glutamate + NADH + H+ (R00707, EC 1.2.1.88). Catalysed by 1-pyrroline-5-carboxylate dehydrogenase: pruA.
* 2-Oxoglutarate <=> L-Glutamate. L-Glutamate + NAD+ + H2O <=> 2-Oxoglutarate + Ammonia + NADH + H+ (R00243, EC 1.4.1.2). Catalysed by glutamate dehydrogenase: gudB (LCG60_21630).
* Glyoxylate <=> Glycolate. Glycolate + NADP+ <=> Glyoxylate + NADPH + H+ (R00465, EC 1.1.1.79). Catalysed by glyoxylate/hydroxypyruvate/2-ketogluconate reductase: LCG60_17595.
* (4R)-4-Hydroxy-2-oxoglutarate <=> L-erythro-4-Hydroxyglutamate. L-erythro-4-Hydroxyglutamate + 2-Oxoglutarate <=> (4R)-4-Hydroxy-2-oxoglutarate + L-Glutamate (R05052, EC 2.6.1.1). Catalysed by aspartate aminotransferase: aspB.
* L-erythro-4-Hydroxyglutamate <=> L-1-Pyrroline-3-hydroxy-5-carboxylate. L-1-Pyrroline-3-hydroxy-5-carboxylate + NAD+ + 2 H2O <=> L-erythro-4-Hydroxyglutamate + NADH + H+ (R04444, EC 1.2.1.88). Catalysed by 1-pyrroline-5-carboxylate dehydrogenase: pruA.
* L-erythro-4-Hydroxyglutamate <=> L-1-Pyrroline-3-hydroxy-5-carboxylate. L-1-Pyrroline-3-hydroxy-5-carboxylate + NADP+ + 2 H2O <=> L-erythro-4-Hydroxyglutamate + NADPH + H+ (R04445, EC 1.2.1.88). Catalysed by 1-pyrroline-5-carboxylate dehydrogenase: pruA.
* L-erythro-4-Hydroxyglutamate <=> L-4-Hydroxyglutamate semialdehyde. L-erythro-4-Hydroxyglutamate + NADH + H+ <=> L-4-Hydroxyglutamate semialdehyde + NAD+ + H2O (R05051, EC 1.2.1.88). Catalysed by 1-pyrroline-5-carboxylate dehydrogenase: pruA.
* (4R)-4-Hydroxy-2-oxoglutarate <=> L-erythro-4-Hydroxyglutamate. D-Aspartate + (4R)-4-Hydroxy-2-oxoglutarate <=> Oxaloacetate + L-erythro-4-Hydroxyglutamate (R05053, EC 2.6.1.21). Catalysed by D-alanine transaminase: dat (LCG60_11400), LCG60_26115.
* Glyoxylate <=> Glycolate. Glycolate + Acceptor <=> Glyoxylate + Reduced acceptor (R00476, EC 1.1.99.14). Catalysed by glycolate dehydrogenase FAD-linked subunit: glcD; glycolate dehydrogenase iron-sulfur subunit: LCG60_14860.
* Pyridoxine <=> Pyridoxine phosphate. ATP + Pyridoxine <=> ADP + Pyridoxine phosphate (R01909, EC 2.7.1.35). Catalysed by pyridoxine kinase: pdxK (LCG60_22400).
* Glycine <=> L-2-Amino-3-oxobutanoic acid. Acetyl-CoA + Glycine <=> CoA + L-2-Amino-3-oxobutanoic acid (R00371, EC 2.3.1.29). Catalysed by glycine C-acetyltransferase: LCG60_20680.
* Ammonia <=> Hydroxylamine. Ammonia + NAD+ + H2O <=> Hydroxylamine + NADH + H+ (R00143, EC 1.7.99.1). Catalysed by hydroxylamine reductase: hcp (LCG60_05805).
* L-Aspartate <=> D-Aspartate (R00491, EC 5.1.1.13). Catalysed by aspartate racemase: LCG60_09585.
* Acetate <=> Acetyl adenylate. ATP + Acetate <=> Diphosphate + Acetyl adenylate (R00316, EC 6.2.1.1). Catalysed by acetyl-CoA synthetase: LCG60_04255, acsA, LCG60_09995, LCG60_27750.
* Acetyl adenylate <=> Acetyl-CoA. Acetyl adenylate + CoA <=> AMP + Acetyl-CoA (R00236, EC 6.2.1.1). Catalysed by acetyl-CoA synthetase: LCG60_04255, acsA, LCG60_09995, LCG60_27750.
* Acetaldehyde <=> Acetate. Acetaldehyde + NAD+ + H2O <=> Acetate + NADH + H+ (R00710, EC 1.2.1.3). Catalysed by aldehyde dehydrogenase (NAD+): LCG60_08720, LCG60_14915, dhaS.
* Acetaldehyde <=> Phosphonoacetaldehyde. Phosphonoacetaldehyde + H2O <=> Acetaldehyde + Orthophosphate (R00747, EC 3.11.1.1). Catalysed by phosphonoacetaldehyde hydrolase: phnX (LCG60_14715).
* Pyruvate <=> (R)-Lactate. (R)-Lactate + 2 Ferricytochrome c <=> Pyruvate + 2 Ferrocytochrome c + 2 H+ (R00197, EC 1.1.2.4). Catalysed by D-lactate dehydrogenase (cytochrome): LCG60_20070.
* Pyruvate <=> Acetyl-CoA. Acetyl-CoA + Formate <=> CoA + Pyruvate (R00212, EC 2.3.1.54). Catalysed by formate C-acetyltransferase: pflB (LCG60_25270).
* Pyruvate <=> (S)-Lactate. (S)-Lactate + NAD+ <=> Pyruvate + NADH + H+ (R00703, EC 1.1.1.27). Catalysed by L-lactate dehydrogenase: LCG60_05385, LCG60_13020.
* Pyruvate <=> L-Cysteine. L-Cysteine + H2O <=> Hydrogen sulfide + Pyruvate + Ammonia (R00782, EC 4.4.1.1, 4.4.1.13). Catalysed by cysteine-S-conjugate beta-lyase: metC; cysteine-S-conjugate beta-lyase: LCG60_17610; cystathionine gamma-lyase / homocysteine desulfhydrase: LCG60_02945.
* L-Cystine <=> Thiocysteine. L-Cystine + H2O <=> Pyruvate + Ammonia + Thiocysteine (R02408, EC 4.4.1.1, 4.4.1.13). Catalysed by cysteine-S-conjugate beta-lyase: metC; cysteine-S-conjugate beta-lyase: LCG60_17610; cystathionine gamma-lyase / homocysteine desulfhydrase: LCG60_02945.
* L-Cysteate <=> 3-Sulfopyruvate. L-Cysteate + 2-Oxoglutarate <=> 3-Sulfopyruvate + L-Glutamate (R02433, EC 2.6.1.1). Catalysed by aspartate aminotransferase: aspB.
* Pyruvate <=> D-Alanine. D-Alanine + 2-Oxoglutarate <=> Pyruvate + D-Glutamate (R01148, EC 2.6.1.21). Catalysed by D-alanine transaminase: dat, LCG60_26115.
* D-Alanine <=> D-Alanyl-D-alanine. ATP + 2 D-Alanine <=> ADP + Orthophosphate + D-Alanyl-D-alanine (R01150, EC 6.3.2.4). Catalysed by D-alanine-D-alanine ligase: ddlB (LCG60_09705), LCG60_23555.
* D-Alanine <=> O-D-Alanyl-poly(ribitol phosphate). ATP + D-Alanine + Poly(ribitol phosphate) <=> AMP + Diphosphate + O-D-Alanyl-poly(ribitol phosphate) (R02718, EC 6.1.1.13). Catalysed by D-alanine--poly(phosphoribitol) ligase subunit 1: dltA (LCG60_14490); D-alanine--poly(phosphoribitol) ligase subunit 2: dltC (LCG60_14500).
* Pyruvate <=> D-Alanine. D-Amino acid + Pyruvate <=> 2-Oxo acid + D-Alanine (R01344, EC 2.6.1.21). Catalysed by D-alanine transaminase: dat, LCG60_26115.
* Pyruvate <=> Mercaptopyruvate. Mercaptopyruvate + Thioredoxin <=> Hydrogen sulfide + Pyruvate + Thioredoxin disulfide (R03105, EC 2.8.1.2). Catalysed by thiosulfate/3-mercaptopyruvate sulfurtransferase: LCG60_21205.
* L-Cysteine <=> D-Cysteine (R00903, EC 5.1.1.10). Catalysed by amino-acid racemase: LCG60_04790, LCG60_11555.
* D-Cysteine <=> Pyruvate. D-Cysteine + H2O <=> Hydrogen sulfide + Ammonia + Pyruvate (R01874, EC 4.4.1.15). Catalysed by D-cysteine desulfhydrase: LCG60_06830.
* 3-Sulfinylpyruvate <=> 3-Sulfino-L-alanine. 3-Sulfino-L-alanine + 2-Oxoglutarate <=> 3-Sulfinylpyruvate + L-Glutamate (R02619, EC 2.6.1.1). Catalysed by aspartate aminotransferase: aspB.
* L-Cysteine + [Enzyme]-cysteine <=> [Enzyme]-S-sulfanylcysteine. [Enzyme]-cysteine + L-Cysteine <=> [Enzyme]-S-sulfanylcysteine + L-Alanine (R07460, EC 2.8.1.7). Catalysed by cysteine desulfurase: LCG60_03075, LCG60_03250, LCG60_04270.
* Taurine <=> Sulfoacetaldehyde. Taurine + Pyruvate <=> Sulfoacetaldehyde + L-Alanine (R05652, EC 2.6.1.77). Catalysed by taurine-pyruvate aminotransferase: LCG60_14265.
* Mercaptopyruvate <=> L-Cysteine. L-Cysteine + 2-Oxoglutarate <=> Mercaptopyruvate + Glutamate (R00896, EC 2.6.1.1). Catalysed by aspartate aminotransferase: aspB.
* Phosphoenolpyruvate <=> Pyruvate. Nucleoside triphosphate + Pyruvate <=> NDP + Phosphoenolpyruvate (R02320, EC 2.7.1.40). Catalysed by pyruvate kinase: pyk, LCG60_06395.
* Oxaloacetate <=> L-Aspartate. L-Aspartate + H2O + Oxygen <=> Oxaloacetate + Ammonia + Hydrogen peroxide (R00357, EC 1.4.3.16, 1.4.3.2). Catalysed by L-aspartate oxidase: nadB; L-amino-acid oxidase: LCG60_12540, LCG60_13015.
* 2-Oxoglutarate <=> Succinyl-CoA. 2-Oxoglutarate + CoA + NAD+ <=> Succinyl-CoA + CO2 + NADH + H+ (R08549, EC 1.2.1.105). Catalysed by 2-oxoglutarate dehydrogenase E1 component: odhA; dihydrolipoyl dehydrogenase: lpdA; 2-oxoglutarate dehydrogenase E2 component (dihydrolipoamide succinyltransferase): odhB.
* D-Glutamate <=> D-Glutamine. D-Glutamine + H2O <=> D-Glutamate + Ammonia (R01579, EC 3.5.1.2). Catalysed by glutaminase: glsA; phosphoribosylformylglycinamidine synthase subunit PurQ / glutaminase: purQ.
* L-Glutamine <=> D-Glutamine (R00579, EC 5.1.1.10). Catalysed by amino-acid racemase: LCG60_04790, LCG60_11555.
* 5'-Methylthioadenosine <=> 5'-S-Methyl-5'-thioinosine. 5'-Methylthioadenosine + H2O <=> 5'-S-Methyl-5'-thioinosine + Ammonia (R09660, EC 3.5.4.31). Catalysed by 5-methylthioadenosine/S-adenosylhomocysteine deaminase: LCG60_13335.
* 2-Hydroxy-6-oxoocta-2,4,7-trienoate <=> 3-Vinylcatechol. 3-Vinylcatechol + Oxygen <=> 2-Hydroxy-6-oxoocta-2,4,7-trienoate (R05404, EC 1.13.11.2). Catalysed by catechol 2,3-dioxygenase: LCG60_02885, LCG60_20010.
* 2-Methylpropanoyl-CoA <=> 2-Methylprop-2-enoyl-CoA. 2-Methylpropanoyl-CoA + Acceptor <=> 2-Methylprop-2-enoyl-CoA + Reduced acceptor (R02661, EC 1.3.8.1). Catalysed by butyryl-CoA dehydrogenase: acdA.
* (S)-3-Hydroxyisobutyrate <=> (S)-Methylmalonate semialdehyde. (S)-3-Hydroxyisobutyrate + NAD+ <=> (S)-Methylmalonate semialdehyde + NADH + H+ (R05066, EC 1.1.1.31). Catalysed by 3-hydroxyisobutyrate dehydrogenase: LCG60_10990.
* (S)-Methylmalonate semialdehyde <=> Propanoyl-CoA. (S)-Methylmalonate semialdehyde + CoA + NAD+ <=> Propanoyl-CoA + CO2 + NADH + H+ (R00935, EC 1.2.1.27). Catalysed by malonate-semialdehyde dehydrogenase (acetylating) / methylmalonate-semialdehyde dehydrogenase: LCG60_10270, LCG60_10985.
* (S)-Methylmalonate semialdehyde <=> Methylmalonate. (S)-Methylmalonate semialdehyde + NAD+ + H2O <=> Methylmalonate + NADH + H+ (R03869, EC 1.2.1.3). Catalysed by aldehyde dehydrogenase (NAD+): LCG60_08720, LCG60_14915, dhaS.
* (S)-Methylmalonate semialdehyde <=> L-3-Aminoisobutanoate. L-3-Aminoisobutanoate + 2-Oxoglutarate <=> (S)-Methylmalonate semialdehyde + L-Glutamate (R04188, EC 2.6.1.22). Catalysed by 4-aminobutyrate aminotransferase / (S)-3-amino-2-methylpropionate transaminase / 5-aminovalerate transaminase: gabT.
* 2-Methylpropanoyl-CoA <=> [Dihydrolipoyllysine-residue (2-methylpropanoyl)transferase] S-(2-methylpropanoyl)dihydrolipoyllysine. 2-Methylpropanoyl-CoA + Enzyme N6-(dihydrolipoyl)lysine <=> CoA + [Dihydrolipoyllysine-residue (2-methylpropanoyl)transferase] S-(2-methylpropanoyl)dihydrolipoyllysine (R02662, EC 2.3.1.168). Catalysed by 2-oxoisovalerate dehydrogenase E2 component (dihydrolipoyl transacylase): LCG60_01905.
* Phenylpyruvate <=> 2-Hydroxyphenylacetate. Phenylpyruvate + Oxygen <=> 2-Hydroxyphenylacetate + CO2 (R01372, EC 1.13.11.27). Catalysed by 4-hydroxyphenylpyruvate dioxygenase: hppD.
* D-Phenylalanine <=> Phenylpyruvate. D-Phenylalanine + 2-Oxoglutarate <=> Phenylpyruvate + D-Glutamate (R01582, EC 2.6.1.21). Catalysed by D-alanine transaminase: dat, LCG60_26115.
* L-Phenylalanine <=> Phenylpyruvate. L-Phenylalanine + H2O + Oxygen <=> Phenylpyruvate + Ammonia + Hydrogen peroxide (R00689, EC 1.4.3.2). Catalysed by L-amino-acid oxidase: LCG60_12540, LCG60_13015.
* 2-Phenylacetamide <=> Phenylacetic acid. 2-Phenylacetamide + H2O <=> Phenylacetic acid + Ammonia (R02540, EC 3.5.1.4). Catalysed by amidase: LCG60_09770, LCG60_12325, LCG60_13030.
* L-Phenylalanine <=> L-Tyrosine. Tetrahydrobiopterin + L-Phenylalanine + Oxygen <=> Dihydrobiopterin + L-Tyrosine + H2O (R01795, EC 1.14.16.1). Catalysed by phenylalanine-4-hydroxylase: LCG60_02875.
* 4-Hydroxyphenylacetate <=> 3,4-Dihydroxyphenylacetate. 4-Hydroxyphenylacetate + Oxygen + NADH + H+ <=> 3,4-Dihydroxyphenylacetate + NAD+ + H2O (R02698, EC 1.14.14.9). Catalysed by anthranilate 3-monooxygenase (FAD) / 4-hydroxyphenylacetate 3-monooxygenase: LCG60_12305.
* Ferulate <=> Feruloyl-CoA. Ferulate + CoA + ATP <=> Feruloyl-CoA + Products of ATP breakdown (R05744, EC 6.2.1.34). Catalysed by trans-feruloyl-CoA synthase: LCG60_13000.
* Itaconate <=> Itaconyl-CoA. ATP + Itaconate + CoA <=> ADP + Orthophosphate + Itaconyl-CoA (R02404, EC 6.2.1.5). Catalysed by succinyl-CoA synthetase alpha subunit: sucD; succinyl-CoA synthetase beta subunit: sucC.
* Glycerone phosphate <=> Methylglyoxal. Glycerone phosphate <=> Methylglyoxal + Orthophosphate (R01016, EC 4.2.3.3). Catalysed by methylglyoxal synthase: mgsA (LCG60_21415).
* 2-Deoxy-5-keto-D-gluconic acid 6-phosphate <=> 2-Deoxy-5-keto-D-gluconic acid. 2-Deoxy-5-keto-D-gluconic acid + ATP <=> 2-Deoxy-5-keto-D-gluconic acid 6-phosphate + ADP (R05661, EC 2.7.1.92). Catalysed by 5-dehydro-2-deoxygluconokinase: iolC (LCG60_10275).
* GTP <=> Guanosine 3'-diphosphate 5'-triphosphate. ATP + GTP <=> AMP + Guanosine 3'-diphosphate 5'-triphosphate (R00429, EC 2.7.6.5). Catalysed by GTP diphosphokinase / guanosine-3',5'-bis(diphosphate) 3'-diphosphatase: relA (LCG60_03125); GTP pyrophosphokinase: LCG60_02815, LCG60_15310.
* Guanosine 3'-diphosphate 5'-triphosphate <=> Guanosine 3',5'-bis(diphosphate). Guanosine 3'-diphosphate 5'-triphosphate + H2O <=> Guanosine 3',5'-bis(diphosphate) + Orthophosphate (R03409, EC 3.6.1.11, 3.6.1.40). Catalysed by exopolyphosphatase / guanosine-5'-triphosphate,3'-diphosphate pyrophosphatase: ppx (LCG60_01085).
* Guanosine 3',5'-bis(diphosphate) <=> GDP. Guanosine 3',5'-bis(diphosphate) + H2O <=> GDP + Diphosphate (R00336, EC 3.1.7.2). Catalysed by GTP diphosphokinase / guanosine-3',5'-bis(diphosphate) 3'-diphosphatase: relA.
* GDP <=> GTP. GTP + Pyruvate <=> GDP + Phosphoenolpyruvate (R00430, EC 2.7.1.40). Catalysed by pyruvate kinase: pyk, LCG60_06395.
* Guanosine <=> Guanine. Guanosine + H2O <=> Guanine + D-Ribose (R01677, EC 3.2.2.1). Catalysed by purine nucleosidase: LCG60_08425, LCG60_18590, LCG60_19915.
* Guanine <=> GMP. GMP + Diphosphate <=> Guanine + 5-Phospho-alpha-D-ribose 1-diphosphate (R01229, EC 2.4.2.22, 2.4.2.8). Catalysed by hypoxanthine phosphoribosyltransferase: hpt (LCG60_05115), hpt (LCG60_26710); xanthine phosphoribosyltransferase: LCG60_21240.
* Xanthosine <=> Xanthine. Xanthosine + H2O <=> Xanthine + D-Ribose (R02143, EC 3.2.2.1). Catalysed by purine nucleosidase: LCG60_08425, LCG60_18590, LCG60_19915.
* Xanthine <=> Xanthosine 5'-phosphate. Xanthosine 5'-phosphate + Diphosphate <=> Xanthine + 5-Phospho-alpha-D-ribose 1-diphosphate (R02142, EC 2.4.2.22, 2.4.2.8). Catalysed by hypoxanthine phosphoribosyltransferase: hpt; xanthine phosphoribosyltransferase: LCG60_21240.
* Xanthosine 5'-phosphate <=> Xanthosine. Xanthosine 5'-phosphate + H2O <=> Xanthosine + Orthophosphate (R02719, EC 3.1.3.5). Catalysed by 5'-nucleotidase: LCG60_01620; 5'-nucleotidase / UDP-sugar diphosphatase: LCG60_07215.
* Xanthosine <=> Xanthine. Xanthosine + Orthophosphate <=> Xanthine + alpha-D-Ribose 1-phosphate (R02297, EC 2.4.2.1). Catalysed by purine-nucleoside phosphorylase: LCG60_01550; purine-nucleoside phosphorylase: deoD.
* dGTP <=> dGMP. dGTP + H2O <=> dGMP + Diphosphate (R01855, EC 3.6.1.-). Catalysed by XTP/dITP diphosphohydrolase: LCG60_03495, LCG60_27620.
* Deoxyguanosine <=> dGMP. ATP + Deoxyguanosine <=> ADP + dGMP (R01967, EC 2.7.1.113). Catalysed by deoxyguanosine kinase: LCG60_27360.
* Deoxyguanosine <=> dGMP. dGMP + H2O <=> Deoxyguanosine + Orthophosphate (R01968, EC 3.1.3.5). Catalysed by 5'-nucleotidase: LCG60_01620; 5'-nucleotidase / UDP-sugar diphosphatase: LCG60_07215.
* Deoxyguanosine <=> Guanine. Deoxyguanosine + Orthophosphate <=> Guanine + 2-Deoxy-D-ribose 1-phosphate (R01969, EC 2.4.2.1). Catalysed by purine-nucleoside phosphorylase: LCG60_01550; purine-nucleoside phosphorylase: deoD.
* GTP <=> dGTP. GTP + Formate <=> dGTP + CO2 + H2O (R11633, EC 1.1.98.6). Catalysed by ribonucleoside-triphosphate reductase (formate): LCG60_19665.
* Dihydrofolate <=> Folate. Dihydrofolate + NAD+ <=> Folate + NADH + H+ (R02235, EC 1.5.1.3). Catalysed by dihydrofolate reductase: dfrA.
* Folate <=> Tetrahydrofolate. Tetrahydrofolate + 2 NAD+ <=> Folate + 2 NADH + 2 H+ (R00937, EC 1.5.1.3). Catalysed by dihydrofolate reductase: dfrA.
* Folinic acid <=> 5,10-Methenyltetrahydrofolate. ATP + Folinic acid + H+ <=> ADP + Orthophosphate + 5,10-Methenyltetrahydrofolate (R02301, EC 6.3.3.2). Catalysed by 5-formyltetrahydrofolate cyclo-ligase: LCG60_02430.
* Tetrahydrofolate <=> 10-Formyltetrahydrofolate. L-Methionyl-tRNA + 10-Formyltetrahydrofolate <=> Tetrahydrofolate + N-Formylmethionyl-tRNA (R03940, EC 2.1.2.9). Catalysed by methionyl-tRNA formyltransferase: fmt (LCG60_00430).
* Tetrahydrofolate <=> 5,10-Methenyltetrahydrofolate. 5'-Phosphoribosylglycinamide + 5,10-Methenyltetrahydrofolate + H2O <=> 5'-Phosphoribosyl-N-formylglycinamide + Tetrahydrofolate (R04326, EC 2.1.2.2). Catalysed by phosphoribosylglycinamide formyltransferase 1: purN.
* Folate <=> Tetrahydrofolate. Tetrahydrofolate + 2 NADP+ <=> Folate + 2 NADPH + 2 H+ (R00940, EC 1.5.1.3). Catalysed by dihydrofolate reductase: dfrA.
* Dihydrofolate <=> Folate. Dihydrofolate + NADP+ <=> Folate + NADPH + H+ (R02236, EC 1.5.1.3). Catalysed by dihydrofolate reductase: dfrA.
* L-Methionine <=> 4-Methylthio-2-oxobutanoic acid. L-Methionine + H2O + Oxygen <=> 4-Methylthio-2-oxobutanoic acid + Ammonia + Hydrogen peroxide (R00648, EC 1.4.3.2). Catalysed by L-amino-acid oxidase: LCG60_12540, LCG60_13015.
* L-Methionine <=> Methanethiol. O-Acetyl-L-homoserine + Methanethiol <=> L-Methionine + Acetate (R00651, EC 2.5.1.49). Catalysed by O-acetylhomoserine (thiol)-lyase: LCG60_22365.
* Thiosulfate <=> Sulfite. Thiosulfate + Cyanide ion <=> Sulfite + Thiocyanate (R01931, EC 2.8.1.1). Catalysed by thiosulfate/3-mercaptopyruvate sulfurtransferase: LCG60_21205.
* P1,P4-Bis(5'-adenosyl)tetraphosphate <=> ADP. P1,P4-Bis(5'-adenosyl)tetraphosphate + H2O <=> 2 ADP (R00125, EC 3.6.1.41). Catalysed by bis(5'-nucleosyl)-tetraphosphatase (symmetrical): yqeK (LCG60_02750).
* Adenosine <=> Adenine. Adenosine + H2O <=> Adenine + D-Ribose (R01245, EC 3.2.2.1). Catalysed by purine nucleosidase: LCG60_08425, LCG60_18590, LCG60_19915.
* Adenosine <=> Adenine. Adenosine + Orthophosphate <=> Adenine + alpha-D-Ribose 1-phosphate (R01561, EC 2.4.2.1). Catalysed by purine-nucleoside phosphorylase: LCG60_01550; purine-nucleoside phosphorylase: deoD; purine-nucleoside/S-methyl-5'-thioadenosine phosphorylase / adenosine deaminase: pgeF.
* AMP <=> Adenine. AMP + Diphosphate <=> Adenine + 5-Phospho-alpha-D-ribose 1-diphosphate (R00190, EC 2.4.2.7). Catalysed by adenine phosphoribosyltransferase: LCG60_03130.
* dATP <=> dADP. dATP + Pyruvate <=> dADP + Phosphoenolpyruvate (R01138, EC 2.7.1.40). Catalysed by pyruvate kinase: pyk, LCG60_06395.
* dADP <=> dAMP. ATP + dAMP <=> ADP + dADP (R01547, EC 2.7.4.3). Catalysed by adenylate kinase: LCG60_26370.
* dAMP <=> Deoxyadenosine. dAMP + H2O <=> Deoxyadenosine + Orthophosphate (R02088, EC 3.1.3.5). Catalysed by 5'-nucleotidase: LCG60_01620; 5'-nucleotidase / UDP-sugar diphosphatase: LCG60_07215.
* Deoxyadenosine <=> Adenine. Deoxyadenosine + Orthophosphate <=> Adenine + 2-Deoxy-D-ribose 1-phosphate (R02557, EC 2.4.2.1). Catalysed by purine-nucleoside phosphorylase: LCG60_01550; purine-nucleoside phosphorylase: deoD.
* dAMP <=> Deoxyadenosine. ATP + Deoxyadenosine <=> ADP + dAMP (R02089, EC 2.7.1.76). Catalysed by deoxyadenosine/deoxycytidine kinase: LCG60_27355.
* ATP <=> dATP. ATP + Formate <=> dATP + CO2 + H2O (R11634, EC 1.1.98.6). Catalysed by ribonucleoside-triphosphate reductase (formate): LCG60_19665.
* Methanesulfonic acid <=> Sulfite. Methanesulfonic acid + Reduced FMN + Oxygen <=> FMN + Sulfite + H2O + Formaldehyde (R10206, EC 1.14.14.34, 1.14.14.5). Catalysed by alkanesulfonate monooxygenase: ssuD (LCG60_08285).
* L-Methionine <=> Methanethiol. L-Methionine + H2O <=> Methanethiol + Ammonia + 2-Oxobutanoate (R00654, EC 4.4.1.11). Catalysed by methionine-gamma-lyase: megL (LCG60_04300).
* L-Methionine <=> L-Methionine S-oxide. L-Methionine + Thioredoxin disulfide + H2O <=> L-Methionine S-oxide + Thioredoxin (R02025, EC 1.8.4.14). Catalysed by L-methionine (R)-S-oxide reductase: LCG60_04295.
* Cob(I)yrinate a,c diamide <=> Adenosyl cobyrinate a,c diamide. Cob(I)yrinate a,c diamide + ATP <=> Adenosyl cobyrinate a,c diamide + Triphosphate (R05220, EC 2.5.1.17). Catalysed by cob(I)alamin adenosyltransferase: LCG60_21690.
* 1-(5'-Phosphoribosyl)-5-amino-4-imidazolecarboxamide <=> 5-Amino-4-imidazolecarboxyamide. 1-(5'-Phosphoribosyl)-5-amino-4-imidazolecarboxamide + Diphosphate <=> 5-Amino-4-imidazolecarboxyamide + 5-Phospho-alpha-D-ribose 1-diphosphate (R04378, EC 2.4.2.7). Catalysed by adenine phosphoribosyltransferase: LCG60_03130.
* Inosine <=> Hypoxanthine. Inosine + H2O <=> Hypoxanthine + D-Ribose (R01770, EC 3.2.2.1). Catalysed by purine nucleosidase: LCG60_08425, LCG60_18590, LCG60_19915.
* Hypoxanthine <=> Adenine. Adenine + H2O <=> Hypoxanthine + Ammonia (R01244, EC 3.5.4.2). Catalysed by adenine deaminase: LCG60_07760.
* Hypoxanthine <=> Deoxyinosine. Deoxyinosine + Orthophosphate <=> Hypoxanthine + 2-Deoxy-D-ribose 1-phosphate (R02748, EC 2.4.2.1). Catalysed by purine-nucleoside phosphorylase: LCG60_01550; purine-nucleoside phosphorylase: deoD.
* IMP <=> Hypoxanthine. IMP + Diphosphate <=> Hypoxanthine + 5-Phospho-alpha-D-ribose 1-diphosphate (R01132, EC 2.4.2.8). Catalysed by hypoxanthine phosphoribosyltransferase: hpt.
* IMP <=> GMP. IMP + Ammonia + NADP+ <=> GMP + NADPH + H+ (R01134, EC 1.7.1.7). Catalysed by GMP reductase: guaC (LCG60_22580).
* Dimethylallyl diphosphate <=> tRNA containing 6-isopentenyladenosine. Dimethylallyl diphosphate + tRNA adenine <=> Diphosphate + tRNA containing 6-isopentenyladenosine (R01122, EC 2.5.1.75). Catalysed by tRNA dimethylallyltransferase: miaA (LCG60_24545).
* 3-Methyl-2-oxobutanoic acid <=> L-Valine. L-Valine + H2O + NAD+ <=> 3-Methyl-2-oxobutanoic acid + Ammonia + NADH + H+ (R01434, EC 1.4.1.9). Catalysed by leucine dehydrogenase: LCG60_01930.
* 3-Methyl-2-oxobutanoic acid <=> [Dihydrolipoyllysine-residue (2-methylpropanoyl)transferase] S-(2-methylpropanoyl)dihydrolipoyllysine. 3-Methyl-2-oxobutanoic acid + Enzyme N6-(lipoyl)lysine <=> [Dihydrolipoyllysine-residue (2-methylpropanoyl)transferase] S-(2-methylpropanoyl)dihydrolipoyllysine + CO2 (R01701, EC 1.2.4.4). Catalysed by 2-oxoisovalerate dehydrogenase E1 component subunit alpha: bfmBAA; 2-oxoisovalerate dehydrogenase E1 component subunit beta: bfmBAB.
* 2-Oxobutanoate <=> Propanoyl-CoA. 2-Oxobutanoate + CoA <=> Propanoyl-CoA + Formate (R06987, EC 2.3.1.54). Catalysed by formate C-acetyltransferase: pflB.
* 2-Oxobutanoate <=> 2-(alpha-Hydroxypropyl)thiamine diphosphate. 2-Oxobutanoate + Thiamin diphosphate <=> 2-(alpha-Hydroxypropyl)thiamine diphosphate + CO2 (R10996, EC 1.2.4.4). Catalysed by 2-oxoisovalerate dehydrogenase E1 component subunit alpha: bfmBAA; 2-oxoisovalerate dehydrogenase E1 component subunit beta: bfmBAB.
* 2-(alpha-Hydroxypropyl)thiamine diphosphate <=> Enzyme N6-(S-propyldihydrolipoyl)lysine. 2-(alpha-Hydroxypropyl)thiamine diphosphate + Enzyme N6-(lipoyl)lysine <=> Enzyme N6-(S-propyldihydrolipoyl)lysine + Thiamin diphosphate (R10997, EC 1.2.4.4). Catalysed by 2-oxoisovalerate dehydrogenase E1 component subunit alpha: bfmBAA; 2-oxoisovalerate dehydrogenase E1 component subunit beta: bfmBAB.
* (S)-3-Methyl-2-oxopentanoic acid <=> L-Isoleucine. L-Isoleucine + NAD+ + H2O <=> (S)-3-Methyl-2-oxopentanoic acid + Ammonia + NADH + H+ (R02196, EC 1.4.1.9). Catalysed by leucine dehydrogenase: LCG60_01930.
* (S)-3-Methyl-2-oxopentanoic acid <=> [Dihydrolipoyllysine-residue (2-methylpropanoyl)transferase] S-(2-methylbutanoyl)dihydrolipoyllysine. (S)-3-Methyl-2-oxopentanoic acid + Enzyme N6-(lipoyl)lysine <=> [Dihydrolipoyllysine-residue (2-methylpropanoyl)transferase] S-(2-methylbutanoyl)dihydrolipoyllysine + CO2 (R04225, EC 1.2.4.4). Catalysed by 2-oxoisovalerate dehydrogenase E1 component subunit alpha: bfmBAA; 2-oxoisovalerate dehydrogenase E1 component subunit beta: bfmBAB.
* (S)-2-Methylbutanoyl-CoA <=> [Dihydrolipoyllysine-residue (2-methylpropanoyl)transferase] S-(2-methylbutanoyl)dihydrolipoyllysine. (S)-2-Methylbutanoyl-CoA + Enzyme N6-(dihydrolipoyl)lysine <=> CoA + [Dihydrolipoyllysine-residue (2-methylpropanoyl)transferase] S-(2-methylbutanoyl)dihydrolipoyllysine (R03174, EC 2.3.1.168). Catalysed by 2-oxoisovalerate dehydrogenase E2 component (dihydrolipoyl transacylase): LCG60_01905.
* D-Fructose 1-phosphate <=> Glycerone phosphate. D-Fructose 1-phosphate <=> Glycerone phosphate + D-Glyceraldehyde (R02568, EC 4.1.2.13). Catalysed by fructose-bisphosphate aldolase, class II: LCG60_10255, LCG60_24895.
* D-Fructose 1-phosphate <=> D-Fructose 1,6-bisphosphate. ATP + D-Fructose 1-phosphate <=> ADP + D-Fructose 1,6-bisphosphate (R13203, EC 2.7.1.56). Catalysed by 1-phosphofructokinase: pfkB (LCG60_24525).
* D-Fructose <=> D-Fructose 1-phosphate. Protein N(pi)-phospho-L-histidine + D-Fructose <=> Protein histidine + D-Fructose 1-phosphate (R03232, EC 2.7.1.202). Catalysed by fructose PTS system EIIBC or EIIC component: LCG60_24530.
* beta-D-Glucose <=> beta-D-Glucose 6-phosphate. ATP + beta-D-Glucose <=> ADP + beta-D-Glucose 6-phosphate (R01600, EC 2.7.1.2). Catalysed by glucokinase: glcK.
* alpha-D-Glucose <=> Dextrin. Dextrin + H2O <=> D-Glucose + Dextrin (R01791, EC 3.2.1.10). Catalysed by oligo-1,6-glucosidase: malL (LCG60_01185).
* alpha-D-Glucose 6-phosphate <=> alpha-D-Glucose. Protein N(pi)-phospho-L-histidine + D-Glucose <=> Protein histidine + alpha-D-Glucose 6-phosphate (R02738, EC 2.7.1.199). Catalysed by sugar PTS system EIIA component: LCG60_24820; glucose PTS system EIICBA or EIICB component: ptsG (LCG60_01365).
* CTP <=> CMP. CTP + H2O <=> CMP + Diphosphate (R00515, EC 3.6.1.-). Catalysed by nucleoside triphosphate pyrophosphatase: LCG60_03365.
* CMP <=> Cytidine. CMP + H2O <=> Cytidine + Orthophosphate (R00511, EC 3.1.3.5). Catalysed by 5'-nucleotidase: LCG60_01620; 5'-nucleotidase / UDP-sugar diphosphatase: LCG60_07215.
* Cytidine <=> Uridine. Cytidine + H2O <=> Uridine + Ammonia (R01878, EC 3.5.4.5). Catalysed by cytidine deaminase: LCG60_02600, LCG60_08605, LCG60_13150, LCG60_19490.
* Cytidine <=> Cytosine. Cytidine + Orthophosphate <=> Cytosine + alpha-D-Ribose 1-phosphate (R02296, EC 2.4.2.2). Catalysed by pyrimidine-nucleoside phosphorylase: LCG60_01545, LCG60_13155.
* CMP <=> Cytidine. ATP + Cytidine <=> ADP + CMP (R00513, EC 2.7.1.48). Catalysed by uridine kinase: udk (LCG60_02990), LCG60_07040, LCG60_07865.
* CMP <=> Cytidine. UTP + Cytidine <=> UDP + CMP (R00516). Catalysed by uridine kinase: udk, LCG60_07040, LCG60_07865.
* CMP <=> Cytidine. GTP + Cytidine <=> GDP + CMP (R00517, EC 2.7.1.48). Catalysed by uridine kinase: udk, LCG60_07040, LCG60_07865.
* CMP <=> Cytidine. dATP + Cytidine <=> dADP + CMP (R01548). Catalysed by uridine kinase: udk, LCG60_07040, LCG60_07865.
* CMP <=> Cytidine. dGTP + Cytidine <=> dGDP + CMP (R02091). Catalysed by uridine kinase: udk, LCG60_07040, LCG60_07865.
* CMP <=> Cytidine. dCTP + Cytidine <=> dCDP + CMP (R02371). Catalysed by uridine kinase: udk, LCG60_07040, LCG60_07865.
* CMP <=> Cytidine. dUTP + Cytidine <=> dUDP + CMP (R02372). Catalysed by uridine kinase: udk, LCG60_07040, LCG60_07865.
* CDP <=> CMP. ATP + CMP <=> ADP + CDP (R00512, EC 2.7.4.25). Catalysed by CMP/dCMP kinase: cmk (LCG60_21595).
* dUDP <=> dUMP. ATP + dUMP <=> ADP + dUDP (R02098, EC 2.7.4.9). Catalysed by dTMP kinase: tmk.
* dUMP <=> dCMP. dCMP + H2O <=> dUMP + Ammonia (R01663, EC 3.5.4.12). Catalysed by dCMP deaminase: LCG60_02725.
* dUTP <=> UTP. UTP + Formate <=> dUTP + CO2 + H2O (R11635, EC 1.1.98.6). Catalysed by ribonucleoside-triphosphate reductase (formate): LCG60_19665.
* CTP <=> dCTP. CTP + Formate <=> dCTP + CO2 + H2O (R11636, EC 1.1.98.6). Catalysed by ribonucleoside-triphosphate reductase (formate): LCG60_19665.
* L-Lysine <=> (3S)-3,6-Diaminohexanoate (R00461, EC 5.4.3.2). Catalysed by lysine 2,3-aminomutase: ablA (LCG60_11195).
* D-Lysine <=> 6-Amino-2-oxohexanoate. D-Lysine + 2-Oxo acid <=> 6-Amino-2-oxohexanoate + D-Amino acid (R02851, EC 2.6.1.21). Catalysed by D-alanine transaminase: dat, LCG60_26115.
* L-Serine <=> D-Serine (R00589, EC 5.1.1.10). Catalysed by amino-acid racemase: LCG60_04790, LCG60_11555.
* D-Serine <=> Pyruvate. D-Serine <=> Pyruvate + Ammonia (R00221, EC 4.3.1.18). Catalysed by D-serine dehydratase: dsdA (LCG60_13675).
* L-Serine <=> Dehydroalanine. L-Serine <=> Dehydroalanine + H2O (R00590, EC 4.3.1.17). Catalysed by L-serine dehydratase: sdaAA, sdaAB.
